One subsystem of ecoli (jotech/gapseq), a genome-scale metabolic model of an organism or community that the file does not name: 77 reactions and 18 genes.

1. ATP:D-glucose 6-phosphotransferase, EC 2.7.1.1, 2.7.1.2
   D-Glucose + ATP → H+ + ADP + D-glucose-6-phosphate  (cytosol)
   Genes: NP_416889.1
   KEGG R00299; MetaNetX MNXR100612

2. D-glucose-6-phosphate aldose-ketose-isomerase, EC 5.3.1.9
   D-glucose-6-phosphate ⇌ D-fructose-6-phosphate  (cytosol)
   Genes: NP_417320.1 or NP_418449.1
   KEGG R00771; MetaNetX MNXR106678

3. ATP:D-fructose-6-phosphate 1-phosphotransferase, EC 2.7.1.11
   ATP + D-fructose-6-phosphate → H+ + ADP + D-fructose-1,6-bisphosphate  (cytosol)
   Genes: NP_416237.3 or NP_418351.1
   KEGG R00756; MetaNetX MNXR106666

4. D-fructose-1,6-bisphosphate D-glyceraldehyde-3-phosphate-lyase (glycerone-phosphate-forming), EC 4.1.2.13
   D-fructose-1,6-bisphosphate ⇌ Glycerone-phosphate + Glyceraldehyde3-phosphate  (cytosol)
   Genes: NP_416599.2 or NP_416600.4 or NP_417400.1 or NP_417606.1
   KEGG R01068; MetaNetX MNXR99459

5. D-glyceraldehyde-3-phosphate aldose-ketose-isomerase, EC 5.3.1.1
   Glyceraldehyde3-phosphate ⇌ Glycerone-phosphate  (cytosol)
   Genes: NP_418354.1
   KEGG R01015; MetaNetX MNXR104918

6. Sedoheptulose 1,7-bisphosphate D-glyceraldehyde-3-phosphate-lyase, EC 4.1.2.13
   Sedoheptulose 1,7-bisphosphate ⇌ Glycerone-phosphate + D-Erythrose4-phosphate  (cytosol)
   Genes: NP_416599.2 or NP_416600.4 or NP_417400.1 or NP_417606.1
   KEGG R01829; MetaNetX MNXR99461

7. D-Fructose 1-phosphate D-glyceraldehyde-3-phosphate-lyase, EC 4.1.2.13
   D-fructose-1-phosphate ⇌ Glycerone-phosphate + D-Glyceraldehyde  (cytosol)
   Genes: NP_416599.2 or NP_416600.4 or NP_417400.1 or NP_417606.1
   KEGG R02568; MetaNetX MNXR99460

8. beta-D-fructose-1,6-bisphosphate D-glyceraldehyde-3-phosphate-lyase (glycerone-phosphate-forming), EC 4.1.2.13
   1,6-di-O-phosphonato-beta-D-fructofuranose ⇌ Glycerone-phosphate + Glyceraldehyde3-phosphate  (cytosol)
   Genes: NP_416599.2 or NP_416600.4 or NP_417400.1 or NP_417606.1

9. D-Glyceraldehyde-3-phosphate:NAD+ oxidoreductase(phosphorylating), EC 1.2.1.12
   Phosphate + NAD + Glyceraldehyde3-phosphate ⇌ H+ + NADH + 1,3-Bisphospho-D-glycerate  (cytosol)
   Genes: NP_416293.1 or NP_417402.1
   KEGG R01061; MetaNetX MNXR100040

10. ATP:3-phospho-D-glycerate 1-phosphotransferase, EC 2.7.2.3
   ATP + 3-Phosphoglycerate ⇌ ADP + 1,3-Bisphospho-D-glycerate  (cytosol)
   Genes: NP_417401.1
   KEGG R01512; MetaNetX MNXR102538

11. 3-phospho-D-glycerate 1,2-phosphomutase, EC 5.4.2.11
   H+ + 1,3-Bisphospho-D-glycerate → DPG  (cytosol)
   Genes: NP_415276.1
   KEGG R01662; MetaNetX MNXR107112

12. 2,3-bisphospho-D-glycerate 2-phosphohydrolase, EC 5.4.2.11
   H2O + DPG → Phosphate + 2 H+ + 3-Phosphoglycerate  (cytosol)
   Genes: NP_415276.1

13. 2-Phospho-D-glycerate 2,3-phosphomutase, EC 5.4.2.12
   2-Phospho-D-glycerate ⇌ 3-Phosphoglycerate  (cytosol)
   Genes: NP_415276.1 or NP_418069.1
   KEGG R01518; MetaNetX MNXR102547

14. CTP:D-fructose-6-phosphate 1-phosphotransferase, EC 2.7.1.11
   CTP + D-fructose-6-phosphate → H+ + CDP + D-fructose-1,6-bisphosphate  (cytosol)
   Genes: NP_416237.3 or NP_418351.1
   KEGG R00767; MetaNetX MNXR106674

15. CTP:pyruvate 2-O-phosphotransferase, EC 2.7.1.40
   H+ + Phosphoenolpyruvate + CDP → Pyruvate + CTP  (cytosol)
   Genes: NP_416191.1 or NP_416368.1
   KEGG R00572; MetaNetX MNXR103373

16. CTP:Sedoheptulose 7-phosphate 1-phosphotransferase, EC 2.7.1.11
   CTP + Sedoheptulose7-phosphate → H+ + CDP + Sedoheptulose 1,7-bisphosphate  (cytosol)
   Genes: NP_416237.3 or NP_418351.1

17. CTP:D-Tagatose 6-phosphate 1-phosphotransferase, EC 2.7.1.11
   CTP + D-Tagatose 6-phosphate → H+ + CDP + D-Tagatose 1,6-biphosphate  (cytosol)
   Genes: NP_416237.3 or NP_418351.1
   KEGG R03237; MetaNetX MNXR108039

18. CTP:D-fructose-6-phosphate 1-phosphotransferase, EC 2.7.1.11
   CTP + 6-O-phosphonato-beta-D-fructofuranose → H+ + CDP + 1,6-di-O-phosphonato-beta-D-fructofuranose  (cytosol)
   Genes: NP_416237.3 or NP_418351.1

19. UTP:D-fructose-6-phosphate 1-phosphotransferase, EC 2.7.1.11
   UTP + D-fructose-6-phosphate → H+ + UDP + D-fructose-1,6-bisphosphate  (cytosol)
   Genes: NP_416237.3 or NP_418351.1
   KEGG R00769; MetaNetX MNXR106676

20. ITP:D-fructose-6-phosphate 1-phosphotransferase, EC 2.7.1.11
   ITP + D-fructose-6-phosphate → H+ + IDP + D-fructose-1,6-bisphosphate  (cytosol)
   Genes: NP_416237.3 or NP_418351.1
   KEGG R00770; MetaNetX MNXR106677

21. ITP:pyruvate 2-O-phosphotransferase, EC 2.7.1.40
   H+ + Phosphoenolpyruvate + IDP → Pyruvate + ITP  (cytosol)
   Genes: NP_416191.1 or NP_416368.1
   KEGG R00724; MetaNetX MNXR103374

22. ITP:D-glucose 6-phosphotransferase, EC 2.7.1.1, 2.7.1.2
   D-Glucose + ITP → H+ + D-glucose-6-phosphate + IDP  (cytosol)
   Genes: NP_416889.1
   KEGG R00725; MetaNetX MNXR105324

23. alpha-D-Glucose 6-phosphate ketol-isomerase, EC 5.3.1.9
   D-glucose-6-phosphate ⇌ beta-D-Glucose 6-phosphate  (cytosol)
   Genes: NP_417320.1 or NP_418449.1

24. beta-D-Glucose 6-phosphate ketol-isomerase, EC 5.3.1.9
   beta-D-Glucose 6-phosphate ⇌ D-fructose-6-phosphate  (cytosol)
   Genes: NP_417320.1 or NP_418449.1

25. ITP:D-fructose 6-phosphotransferase, EC 2.7.1.1, 2.7.1.2
   D-Fructose + ITP → H+ + IDP + D-fructose-6-phosphate  (cytosol)
   Genes: NP_416889.1
   KEGG R00876; MetaNetX MNXR106729

26. ITP:D-mannose 6-phosphotransferase, EC 2.7.1.1, 2.7.1.2
   ITP + D-Mannose → H+ + IDP + D-mannose-6-phosphate  (cytosol)
   Genes: NP_416889.1
   KEGG R01327; MetaNetX MNXR105328

27. ITP:Sedoheptulose 7-phosphate 1-phosphotransferase, EC 2.7.1.11
   ITP + Sedoheptulose7-phosphate → H+ + IDP + Sedoheptulose 1,7-bisphosphate  (cytosol)
   Genes: NP_416237.3 or NP_418351.1

28. ITP:D-glucosamine 6-phosphotransferase, EC 2.7.1.1, 2.7.1.2
   ITP + GLUM → H+ + IDP + D-Glucosamine phosphate  (cytosol)
   Genes: NP_416889.1
   KEGG R01964; MetaNetX MNXR105330

29. ITP:D-hexose 6-phosphotransferase, EC 2.7.1.1, 2.7.1.2
   ITP + D-Hexose → IDP + D-Hexose 6-phosphate  (cytosol)
   Genes: NP_416889.1
   KEGG R02849; MetaNetX MNXR107774

30. ITP:D-hexose 6-phosphotransferase, EC 2.7.1.1, 2.7.1.2
   ITP + Sorbitol → H+ + IDP + Sorbitol 6-phosphate  (cytosol)
   Genes: NP_416889.1
   KEGG R02867; MetaNetX MNXR107788

31. ITP:D-Tagatose 6-phosphate 1-phosphotransferase, EC 2.7.1.11
   ITP + D-Tagatose 6-phosphate → H+ + IDP + D-Tagatose 1,6-biphosphate  (cytosol)
   Genes: NP_416237.3 or NP_418351.1
   KEGG R03239; MetaNetX MNXR108041

32. ITP:D-glucose 6-phosphotransferase, EC 2.7.1.1, 2.7.1.2
   ITP + ALPHA-D-GLUCOSE → H+ + IDP + 6-O-phosphonato-alpha-D-glucopyranose  (cytosol)
   Genes: NP_416889.1

33. alpha-D-Glucose 6-phosphate ketol-isomerase, EC 5.3.1.9
   6-O-phosphonato-alpha-D-glucopyranose ⇌ 6-O-phosphonato-beta-D-fructofuranose  (cytosol)
   Genes: NP_417320.1 or NP_418449.1

34. UTP:D-fructose-6-phosphate 1-phosphotransferase, EC 2.7.1.11
   UTP + 6-O-phosphonato-beta-D-fructofuranose → H+ + UDP + 1,6-di-O-phosphonato-beta-D-fructofuranose  (cytosol)
   Genes: NP_416237.3 or NP_418351.1

35. ITP:D-fructose-6-phosphate 1-phosphotransferase, EC 2.7.1.11
   ITP + 6-O-phosphonato-beta-D-fructofuranose → H+ + IDP + 1,6-di-O-phosphonato-beta-D-fructofuranose  (cytosol)
   Genes: NP_416237.3 or NP_418351.1

36. ATP:D-fructose-6-phosphate 1-phosphotransferase, EC 2.7.1.11
   ATP + 6-O-phosphonato-beta-D-fructofuranose → H+ + ADP + 1,6-di-O-phosphonato-beta-D-fructofuranose  (cytosol)
   Genes: NP_416237.3 or NP_418351.1

37. ITP:D-glucose 6-phosphotransferase, EC 2.7.1.1, 2.7.1.2
   beta-D-Glucose + ITP → H+ + IDP + beta-D-Glucose 6-phosphate  (cytosol)
   Genes: NP_416889.1

38. ITP:D-fructose 6-phosphotransferase, EC 2.7.1.1, 2.7.1.2
   D-Fructose + ITP → H+ + IDP + 6-O-phosphonato-beta-D-fructofuranose  (cytosol)
   Genes: NP_416889.1

39. ITP:D-mannose 6-phosphotransferase, EC 2.7.1.1, 2.7.1.2
   ITP + ALPHA-D-MANNOSE → H+ + IDP + D-mannose-6-phosphate  (cytosol)
   Genes: NP_416889.1

40. ITP:D-mannose 6-phosphotransferase, EC 2.7.1.1, 2.7.1.2
   ITP + beta-D-Mannose → H+ + IDP + D-mannose-6-phosphate  (cytosol)
   Genes: NP_416889.1

41. ITP:D-glucosamine 6-phosphotransferase, EC 2.7.1.1, 2.7.1.2
   ITP + beta-D-Glucosamine → H+ + IDP + D-Glucosamine phosphate  (cytosol)
   Genes: NP_416889.1

42. 2-phospho-D-glycerate hydro-lyase (phosphoenolpyruvate-forming), EC 4.2.1.11
   2-Phospho-D-glycerate ⇌ H2O + Phosphoenolpyruvate  (cytosol)
   Genes: NP_417259.1
   KEGG R00658; MetaNetX MNXR97932

43. ATP:pyruvate 2-O-phosphotransferase, EC 2.7.1.40
   H+ + ADP + Phosphoenolpyruvate → Pyruvate + ATP  (cytosol)
   Genes: NP_416191.1 or NP_416368.1
   KEGG R00200; MetaNetX MNXR103371

44. GTP:pyruvate 2-O-phosphotransferase, EC 2.7.1.40
   H+ + Phosphoenolpyruvate + GDP → Pyruvate + GTP  (cytosol)
   Genes: NP_416191.1 or NP_416368.1
   KEGG R00430; MetaNetX MNXR100460

45. UTP:pyruvate 2-O-phosphotransferase, EC 2.7.1.40
   H+ + UDP + Phosphoenolpyruvate → Pyruvate + UTP  (cytosol)
   Genes: NP_416191.1 or NP_416368.1
   KEGG R00659; MetaNetX MNXR103372

46. UTP:Sedoheptulose 7-phosphate 1-phosphotransferase, EC 2.7.1.11
   UTP + Sedoheptulose7-phosphate → H+ + UDP + Sedoheptulose 1,7-bisphosphate  (cytosol)
   Genes: NP_416237.3 or NP_418351.1

47. UTP:D-Tagatose 6-phosphate 1-phosphotransferase, EC 2.7.1.11
   UTP + D-Tagatose 6-phosphate → H+ + UDP + D-Tagatose 1,6-biphosphate  (cytosol)
   Genes: NP_416237.3 or NP_418351.1
   KEGG R03238; MetaNetX MNXR108040

48. dATP:pyruvate 2-O-phosphotransferase, EC 2.7.1.40
   H+ + Phosphoenolpyruvate + dADP → Pyruvate + dATP  (cytosol)
   Genes: NP_416191.1 or NP_416368.1
   KEGG R01138; MetaNetX MNXR97145

49. dATP:D-glucose 6-phosphotransferase, EC 2.7.1.1, 2.7.1.2
   D-Glucose + dATP → H+ + D-glucose-6-phosphate + dADP  (cytosol)
   Genes: NP_416889.1
   KEGG R01139; MetaNetX MNXR105325

50. dATP:D-fructose 6-phosphotransferase, EC 2.7.1.1, 2.7.1.2
   D-Fructose + dATP → H+ + D-fructose-6-phosphate + dADP  (cytosol)
   Genes: NP_416889.1
   KEGG R01140; MetaNetX MNXR106836

51. dATP:D-mannose 6-phosphotransferase, EC 2.7.1.1, 2.7.1.2
   dATP + D-Mannose → H+ + D-mannose-6-phosphate + dADP  (cytosol)
   Genes: NP_416889.1
   KEGG R01330; MetaNetX MNXR105329

52. dATP:D-glucosamine 6-phosphotransferase, EC 2.7.1.1, 2.7.1.2
   dATP + GLUM → H+ + D-Glucosamine phosphate + dADP  (cytosol)
   Genes: NP_416889.1
   KEGG R01965; MetaNetX MNXR105331

53. dATP:D-hexose 6-phosphotransferase, EC 2.7.1.1, 2.7.1.2
   dATP + D-Hexose → dADP + D-Hexose 6-phosphate  (cytosol)
   Genes: NP_416889.1
   KEGG R02850; MetaNetX MNXR107775

54. dATP:D-hexose 6-phosphotransferase, EC 2.7.1.1, 2.7.1.2
   Sorbitol + dATP → H+ + dADP + Sorbitol 6-phosphate  (cytosol)
   Genes: NP_416889.1
   KEGG R02868; MetaNetX MNXR107789

55. dATP:D-glucose 6-phosphotransferase, EC 2.7.1.1, 2.7.1.2
   dATP + ALPHA-D-GLUCOSE → H+ + dADP + 6-O-phosphonato-alpha-D-glucopyranose  (cytosol)
   Genes: NP_416889.1

56. dATP:D-glucose 6-phosphotransferase, EC 2.7.1.1, 2.7.1.2
   beta-D-Glucose + dATP → H+ + dADP + beta-D-Glucose 6-phosphate  (cytosol)
   Genes: NP_416889.1

57. dATP:D-fructose 6-phosphotransferase, EC 2.7.1.1, 2.7.1.2
   D-Fructose + dATP → H+ + dADP + 6-O-phosphonato-beta-D-fructofuranose  (cytosol)
   Genes: NP_416889.1

58. dATP:D-mannose 6-phosphotransferase, EC 2.7.1.1, 2.7.1.2
   dATP + ALPHA-D-MANNOSE → H+ + D-mannose-6-phosphate + dADP  (cytosol)
   Genes: NP_416889.1

59. dATP:D-mannose 6-phosphotransferase, EC 2.7.1.1, 2.7.1.2
   dATP + beta-D-Mannose → H+ + D-mannose-6-phosphate + dADP  (cytosol)
   Genes: NP_416889.1

60. dATP:D-glucosamine 6-phosphotransferase, EC 2.7.1.1, 2.7.1.2
   dATP + beta-D-Glucosamine → H+ + D-Glucosamine phosphate + dADP  (cytosol)
   Genes: NP_416889.1

61. dGTP:pyruvate 2-O-phosphotransferase, EC 2.7.1.40
   H+ + Phosphoenolpyruvate + dGDP → Pyruvate + dGTP  (cytosol)
   Genes: NP_416191.1 or NP_416368.1
   KEGG R01858; MetaNetX MNXR95613

62. NTP:pyruvate O2-phosphotransferase, EC 2.7.1.40
   H+ + Phosphoenolpyruvate + NDP → Pyruvate + NTP  (cytosol)
   Genes: NP_416191.1 or NP_416368.1
   KEGG R02320; MetaNetX MNXR107441

63. ATP:D-fructose 6-phosphotransferase, EC 2.7.1.1, 2.7.1.2
   ATP + D-Fructose → H+ + ADP + D-fructose-6-phosphate  (cytosol)
   Genes: NP_416889.1
   KEGG R00760; MetaNetX MNXR106668

64. ATP:D-mannose 6-phosphotransferase, EC 2.7.1.1, 2.7.1.2
   ATP + D-Mannose → H+ + ADP + D-mannose-6-phosphate  (cytosol)
   Genes: NP_416889.1
   KEGG R01326; MetaNetX MNXR95795

65. ATP:beta-D-glucose 6-phosphotransferase, EC 2.7.1.1, 2.7.1.2
   beta-D-Glucose + ATP → H+ + ADP + beta-D-Glucose 6-phosphate  (cytosol)
   Genes: NP_416889.1
   KEGG R01600; MetaNetX MNXR107081

66. ATP:Sedoheptulose 7-phosphate 1-phosphotransferase, EC 2.7.1.11
   ATP + Sedoheptulose7-phosphate → H+ + ADP + Sedoheptulose 1,7-bisphosphate  (cytosol)
   Genes: NP_416237.3 or NP_418351.1
   KEGG R01843; MetaNetX MNXR102510

67. ATP:D-glucosamine 6-phosphotransferase, EC 2.7.1.1, 2.7.1.2
   ATP + GLUM → H+ + ADP + D-Glucosamine phosphate  (cytosol)
   Genes: NP_416889.1
   KEGG R01961; MetaNetX MNXR100613

68. ATP:D-hexose 6-phosphotransferase, EC 2.7.1.1, 2.7.1.2
   ATP + D-Hexose → ADP + D-Hexose 6-phosphate  (cytosol)
   Genes: NP_416889.1
   KEGG R02848; MetaNetX MNXR107773

69. ATP:D-hexose 6-phosphotransferase, EC 2.7.1.1, 2.7.1.2
   ATP + Sorbitol → H+ + ADP + Sorbitol 6-phosphate  (cytosol)
   Genes: NP_416889.1
   KEGG R02865; MetaNetX MNXR107786

70. ATP:D-tagatose-6-phosphate 1-phosphotransferase, EC 2.7.1.11
   ATP + D-Tagatose 6-phosphate → H+ + ADP + D-Tagatose 1,6-biphosphate  (cytosol)
   Genes: NP_416237.3 or NP_418351.1
   KEGG R03236; MetaNetX MNXR102509

71. 3-Phospho-D-erythronate hydro-lyase, EC 4.2.1.11
   3-Phospho-D-erythronate ⇌ H2O + Phosphoenol-4-deoxy-3-tetrulosonate  (cytosol)
   Genes: NP_417259.1
   KEGG R04206; MetaNetX MNXR108733

72. ATP:D-fructose 6-phosphotransferase, EC 2.7.1.1, 2.7.1.2
   ATP + D-Fructose → H+ + ADP + 6-O-phosphonato-beta-D-fructofuranose  (cytosol)
   Genes: NP_416889.1

73. ATP:D-mannose 6-phosphotransferase, EC 2.7.1.1, 2.7.1.2
   ATP + ALPHA-D-MANNOSE → H+ + ADP + D-mannose-6-phosphate  (cytosol)
   Genes: NP_416889.1

74. ATP:D-mannose 6-phosphotransferase, EC 2.7.1.1, 2.7.1.2
   ATP + beta-D-Mannose → H+ + ADP + D-mannose-6-phosphate  (cytosol)
   Genes: NP_416889.1

75. ATP:alpha-D-glucose 6-phosphotransferase, EC 2.7.1.1, 2.7.1.2
   ATP + ALPHA-D-GLUCOSE → H+ + ADP + 6-O-phosphonato-alpha-D-glucopyranose  (cytosol)
   Genes: NP_416889.1

76. ATP:D-glucosamine 6-phosphotransferase, EC 2.7.1.1, 2.7.1.2
   ATP + beta-D-Glucosamine → H+ + ADP + D-Glucosamine phosphate  (cytosol)
   Genes: NP_416889.1

77. ATP:D-fructose 6-phosphotransferase, EC 2.7.1.1, 2.7.1.2
   ATP + FRUCTOSE → H+ + ADP + 6-O-phosphonato-beta-D-fructofuranose  (cytosol)
   Genes: NP_416889.1

Genes: NP_416191.1, NP_416368.1, NP_416889.1, NP_417259.1, NP_416237.3, NP_418351.1, NP_417320.1, NP_418449.1, NP_418354.1, NP_416293.1, NP_417402.1, NP_416599.2, NP_416600.4, NP_417400.1, NP_417606.1, NP_417401.1, NP_415276.1, NP_418069.1

Subsystem: glycolysis III (from glucose)